AGORA2 Salmonella enterica subsp enterica serovar Enteritidis str 8b 1: Unassigned
Organism: Salmonella enterica subsp enterica serovar Enteritidis str 8b 1
6 reactions and 20 genes.

- H+ + Oxaloacetate → CO2 + Pyruvate in the cytosol. Oxaloacetate Decarboxylase (EC 1.1.1.38, 1.1.1.40, 4.1.1.-, 4.1.1.3), encoded by (SEEE8B1_RS32885 or SEEE8B1_RS37245 or SEEE8B1_RS38345) or (SEEE8B1_RS32880 or SEEE8B1_RS42500 or SEEE8B1_RS37240 or SEEE8B1_RS38340) or (SEEE8B1_RS42495 or SEEE8B1_RS37235).
- ATP + H+ + Propionate → Propinol adenylate + Diphosphate in the cytosol. Propanoate:CoA ligase (AMP-forming) irreversible, encoded by WP_000083871.1 or SEEE8B1_RS26070.
- Propinol adenylate + CoA ⇌ AMP + H+ + Propanoyl-CoA in the cytosol. Propinol Adenylate:Coa Ligase (AMP-Forming) Ec:6.2.1.17 Ec:6.2.1.1, encoded by SEEE8B1_RS26070 or WP_000083871.1.
- ATP + D-glycerate → 3-Phospho-D-glycerate + ADP + H+ in the cytosol. ATP:(R)-Glycerate 3-Phosphotransferase Ec:2.7.1.31, encoded by (WP_000706485.1 or SEEE8B1_RS37970 or WP_000706327.1 or SEEE8B1_RS31230 or WP_000706370.1 or SEEE8B1_RS35120) or (SEEE8B1_RS44095 or SEEE8B1_RS38245).
- Isocitrate + NADP+ ⇌ oxalatosuccinate(3-) + H+ + NADPH in the cytosol. Isocitrate:NADP+ Oxidoreductase (Decarboxylating) Ec:1.1.1.42, encoded by SEEE8B1_RS45160.
- oxalatosuccinate(3-) + H+ → 2-Oxoglutarate + CO2 in the cytosol. Oxalosuccinate:NADP+ Oxidoreductase (Decarboxylating) Ec:1.1.1.42, encoded by SEEE8B1_RS45160.

Genes: SEEE8B1_RS32885, SEEE8B1_RS37245, SEEE8B1_RS38345, SEEE8B1_RS32880, SEEE8B1_RS42500, SEEE8B1_RS37240, SEEE8B1_RS38340, SEEE8B1_RS42495, SEEE8B1_RS37235, SEEE8B1_RS45160, SEEE8B1_RS26070, WP_000083871.1, WP_000706485.1, SEEE8B1_RS37970, WP_000706327.1, SEEE8B1_RS31230, WP_000706370.1, SEEE8B1_RS35120, SEEE8B1_RS44095, SEEE8B1_RS38245